Transport, periplasmatic in Bacteroides sp 4 1 36 (part 2 of 4)
Subsystem of AGORA2 Bacteroides sp 4 1 36, a genome-scale metabolic model of Bacteroides sp 4 1 36, version 2.01. It holds 830 reactions.

190. beta-glucuronidase reaction product export atorvastatin-lactone, periplasmatic
   atorvastatin-lactone [cytosol] => atorvastatin-lactone [periplasm]

191. atorvastatin-lactone diffusion extracellular to periplasm
   atorvastatin-lactone [extracellular space] <=> atorvastatin-lactone [periplasm]

192. Bis-(P-Hydroxy-Phenyl)-Pyridyl-2-Methane Glucuronide diffusion extracellular to periplasm
   Bis-(P-Hydroxy-Phenyl)-Pyridyl-2-Methane Glucuronide [extracellular space] <=> Bis-(P-Hydroxy-Phenyl)-Pyridyl-2-Methane Glucuronide [periplasm]

193. Glucuronate transport in via proton symport Bis-(P-Hydroxy-Phenyl)-Pyridyl-2-Methane Glucuronide, periplasmatic
   Bis-(P-Hydroxy-Phenyl)-Pyridyl-2-Methane Glucuronide [periplasm] + H+ [periplasm] => Bis-(P-Hydroxy-Phenyl)-Pyridyl-2-Methane Glucuronide [cytosol] + H+ [cytosol]

194. beta-glucuronidase reaction product export (Bis-(P-Hydroxyphenyl)-Pyridyl-2-Methane, periplasmatic
   (Bis-(P-Hydroxyphenyl)-Pyridyl-2-Methane [cytosol] => (Bis-(P-Hydroxyphenyl)-Pyridyl-2-Methane [periplasm]

195. (Bis-(P-Hydroxyphenyl)-Pyridyl-2-Methane diffusion extracellular to periplasm
   (Bis-(P-Hydroxyphenyl)-Pyridyl-2-Methane [extracellular space] <=> (Bis-(P-Hydroxyphenyl)-Pyridyl-2-Methane [periplasm]

196. beta-glucuronidase reaction product export BILR 355, periplasmatic
   BILR 355 [cytosol] => BILR 355 [periplasm]

197. BILR 355 diffusion extracellular to periplasm
   BILR 355 [extracellular space] <=> BILR 355 [periplasm]

198. BILR M10 diffusion extracellular to periplasm
   BILR M10 [extracellular space] <=> BILR M10 [periplasm]

199. Glucuronate transport in via proton symport BILR M10, periplasmatic
   BILR M10 [periplasm] + H+ [periplasm] => BILR M10 [cytosol] + H+ [cytosol]

200. BILR M12 diffusion extracellular to periplasm
   BILR M12 [extracellular space] <=> BILR M12 [periplasm]

201. Glucuronate transport in via proton symport BILR M12, periplasmatic
   BILR M12 [periplasm] + H+ [periplasm] => BILR M12 [cytosol] + H+ [cytosol]

202. beta-glucuronidase reaction product export BILR M14, periplasmatic
   BILR M14 [cytosol] => BILR M14 [periplasm]

203. BILR M14 diffusion extracellular to periplasm
   BILR M14 [extracellular space] <=> BILR M14 [periplasm]

204. BILR M15 diffusion extracellular to periplasm
   BILR M15 [extracellular space] <=> BILR M15 [periplasm]

205. Glucuronate transport in via proton symport BILR M15, periplasmatic
   BILR M15 [periplasm] + H+ [periplasm] => BILR M15 [cytosol] + H+ [cytosol]

206. BILR M16 diffusion extracellular to periplasm
   BILR M16 [extracellular space] <=> BILR M16 [periplasm]

207. Glucuronate transport in via proton symport BILR M16, periplasmatic
   BILR M16 [periplasm] + H+ [periplasm] => BILR M16 [cytosol] + H+ [cytosol]

208. beta-glucuronidase reaction product export BILR M7, periplasmatic
   BILR M7 [cytosol] => BILR M7 [periplasm]

209. BILR M7 diffusion extracellular to periplasm
   BILR M7 [extracellular space] <=> BILR M7 [periplasm]

210. Brivudine diffusion extracellular to periplasm
   Brivudine [extracellular space] <=> Brivudine [periplasm]

211. Brivudine transport in via proton symport, periplasmatic
   Brivudine [periplasm] + H+ [periplasm] => Brivudine [cytosol] + H+ [cytosol]

212. Bosentan Glucuronide diffusion extracellular to periplasm
   Bosentan Glucuronide [extracellular space] <=> Bosentan Glucuronide [periplasm]

213. Glucuronate transport in via proton symport Bosentan Glucuronide, periplasmatic
   Bosentan Glucuronide [periplasm] + H+ [periplasm] => Bosentan Glucuronide [cytosol] + H+ [cytosol]

214. beta-glucuronidase reaction product export Bosentan, periplasmatic
   Bosentan [cytosol] => Bosentan [periplasm]

215. Bosentan diffusion extracellular to periplasm
   Bosentan [extracellular space] <=> Bosentan [periplasm]

216. (E)-5-(2-Bromovinyl)Uracil export, periplasmatic
   (E)-5-(2-Bromovinyl)Uracil [cytosol] => (E)-5-(2-Bromovinyl)Uracil [periplasm]

217. (E)-5-(2-Bromovinyl)Uracil diffusion extracellular to periplasm
   (E)-5-(2-Bromovinyl)Uracil [extracellular space] <=> (E)-5-(2-Bromovinyl)Uracil [periplasm]

218. Benzoic Acid Glucuronide diffusion extracellular to periplasm
   Benzoic Acid Glucuronide [extracellular space] <=> Benzoic Acid Glucuronide [periplasm]

219. Glucuronate transport in via proton symport Benzoic Acid Glucuronide, periplasmatic
   Benzoic Acid Glucuronide [periplasm] + H+ [periplasm] => Benzoic Acid Glucuronide [cytosol] + H+ [cytosol]

220. beta-glucuronidase reaction product export Benzoate, periplasmatic
   benzoate [cytosol] => benzoate [periplasm]

221. benzoate diffusion extracellular to periplasm
   benzoate [extracellular space] <=> benzoate [periplasm]

222. chenodeoxycholate diffusion extracellular to periplasm
   chenodeoxycholate [extracellular space] <=> chenodeoxycholate [periplasm]

223. calcium(2+) diffusion extracellular to periplasm, EC 3.6.3.8
   calcium(2+) [extracellular space] <=> calcium(2+) [periplasm]

224. calcium transport via ABC system, periplasmatic, EC 3.6.3, 3.6.3.8
   ATP [cytosol] + calcium(2+) [periplasm] + H2O [cytosol] => ADP [cytosol] + calcium(2+) [cytosol] + H+ [cytosol] + phosphate [cytosol]

225. S-carboxy ibuprofen glucuronide diffusion extracellular to periplasm
   S-carboxy ibuprofen glucuronide [extracellular space] <=> S-carboxy ibuprofen glucuronide [periplasm]

226. Glucuronate transport in via proton symport (in),S-carboxy ibuprofen glucuronide, periplasmatic
   S-carboxy ibuprofen glucuronide [periplasm] + H+ [periplasm] => S-carboxy ibuprofen glucuronide [cytosol] + H+ [cytosol]

227. beta-glucuronidase reaction product export,S-carboxy ibuprofen, periplasmatic
   S-carboxy ibuprofen [cytosol] => S-carboxy ibuprofen [periplasm]

228. S-carboxy ibuprofen diffusion extracellular to periplasm
   S-carboxy ibuprofen [extracellular space] <=> S-carboxy ibuprofen [periplasm]

229. Cob(I)alamin diffusion extracellular to periplasm
   Cob(I)alamin [extracellular space] <=> Cob(I)alamin [periplasm]

230. Cob(1)alamin transport via ABC system, periplasmatic, EC 3.6.3.33
   ATP [cytosol] + Cob(I)alamin [periplasm] + H2O [cytosol] => ADP [cytosol] + Cob(I)alamin [cytosol] + H+ [cytosol] + phosphate [cytosol]

231. Cob(II)alamin diffusion extracellular to periplasm
   Cob(II)alamin [extracellular space] <=> Cob(II)alamin [periplasm]

232. Cob(II)alamin transport via ABC system, periplasmatic
   ATP [cytosol] + Cob(II)alamin [periplasm] + H2O [cytosol] => ADP [cytosol] + Cob(II)alamin [cytosol] + H+ [cytosol] + phosphate [cytosol]

233. Carbamazepine Glucuronide diffusion extracellular to periplasm
   Carbamazepine Glucuronide [extracellular space] <=> Carbamazepine Glucuronide [periplasm]

234. Glucuronate transport in via proton symport Carbamazepine Glucuronide, periplasmatic
   Carbamazepine Glucuronide [periplasm] + H+ [periplasm] => Carbamazepine Glucuronide [cytosol] + H+ [cytosol]

235. beta-glucuronidase reaction product export Carbamazepine, periplasmatic
   Carbamazepine [cytosol] => Carbamazepine [periplasm]

236. Carbamazepine diffusion extracellular to periplasm
   Carbamazepine [extracellular space] <=> Carbamazepine [periplasm]

237. cadmium transport out via ABC system, periplasmatic
   ATP [cytosol] + Cadmium [cytosol] + H2O [cytosol] => ADP [cytosol] + Cadmium [periplasm] + H+ [cytosol] + phosphate [cytosol]

238. Cadmium diffusion extracellular to periplasm
   Cadmium [extracellular space] <=> Cadmium [periplasm]

239. CD6168 Glucuronide diffusion extracellular to periplasm
   CD6168 Glucuronide [extracellular space] <=> CD6168 Glucuronide [periplasm]

240. Glucuronate transport in via proton symport CD6168 Glucuronide, periplasmatic
   CD6168 Glucuronide [periplasm] + H+ [periplasm] => CD6168 Glucuronide [cytosol] + H+ [cytosol]

241. beta-glucuronidase reaction product export CD6168, periplasmatic
   CD6168 [cytosol] => CD6168 [periplasm]

242. CD6168 diffusion extracellular to periplasm
   CD6168 [extracellular space] <=> CD6168 [periplasm]

243. Chloramphenicol 3-Glucuronide diffusion extracellular to periplasm
   Chloramphenicol 3-Glucuronide [extracellular space] <=> Chloramphenicol 3-Glucuronide [periplasm]

244. Glucuronate transport in via proton symport Chloramphenicol 3-Glucuronide, periplasmatic
   Chloramphenicol 3-Glucuronide [periplasm] + H+ [periplasm] => Chloramphenicol 3-Glucuronide [cytosol] + H+ [cytosol]

245. Chloramphenicol diffusion extracellular to periplasm
   Chloramphenicol [extracellular space] <=> Chloramphenicol [periplasm]

246. Chloramphenicol transport, reversible, hypothetical reaction, periplasmatic
   Chloramphenicol [periplasm] <=> Chloramphenicol [cytosol]

247. beta-glucuronidase reaction product export Chloramphenicol, periplasmatic
   Chloramphenicol [cytosol] => Chloramphenicol [periplasm]

248. Cholate diffusion extracellular to periplasm
   Cholate [extracellular space] <=> Cholate [periplasm]

249. Citrate diffusion extracellular to periplasm
   Citrate [extracellular space] <=> Citrate [periplasm]

250. iron (III) dicitrate transport via ABC system, periplasmatic
   ATP [cytosol] + 2 Citrate [periplasm] + Fe3+ [periplasm] + H2O [cytosol] => ADP [cytosol] + 2 Citrate [cytosol] + Fe3+ [cytosol] + H+ [cytosol] + phosphate [cytosol]

251. Carboxycelecoxib Glucuronide diffusion extracellular to periplasm
   Carboxycelecoxib Glucuronide [extracellular space] <=> Carboxycelecoxib Glucuronide [periplasm]

252. Glucuronate transport in via proton symport Carboxycelecoxib Glucuronide, periplasmatic
   Carboxycelecoxib Glucuronide [periplasm] + H+ [periplasm] => Carboxycelecoxib Glucuronide [cytosol] + H+ [cytosol]

253. beta-glucuronidase reaction product export Carboxycelecoxib, periplasmatic
   Carboxycelecoxib [cytosol] => Carboxycelecoxib [periplasm]

254. Carboxycelecoxib diffusion extracellular to periplasm
   Carboxycelecoxib [extracellular space] <=> Carboxycelecoxib [periplasm]

255. Celecoxib Glucuronide diffusion extracellular to periplasm
   Celecoxib Glucuronide [extracellular space] <=> Celecoxib Glucuronide [periplasm]

256. Glucuronate transport in via proton symport Celecoxib Glucuronide, periplasmatic
   Celecoxib Glucuronide [periplasm] + H+ [periplasm] => Celecoxib Glucuronide [cytosol] + H+ [cytosol]

257. beta-glucuronidase reaction product export Celecoxib, periplasmatic
   Celecoxib [cytosol] => Celecoxib [periplasm]

258. Celecoxib diffusion extracellular to periplasm
   Celecoxib [extracellular space] <=> Celecoxib [periplasm]

259. beta-glucuronidase reaction product export Clopidogrel Carboxylic Acid, periplasmatic
   Clopidogrel Carboxylic Acid [cytosol] => Clopidogrel Carboxylic Acid [periplasm]

260. Clopidogrel Carboxylic Acid diffusion extracellular to periplasm
   Clopidogrel Carboxylic Acid [extracellular space] <=> Clopidogrel Carboxylic Acid [periplasm]

261. Clopidogrel Acyl-Beta-D-Glucuronide diffusion extracellular to periplasm
   Clopidogrel Acyl-Beta-D-Glucuronide [extracellular space] <=> Clopidogrel Acyl-Beta-D-Glucuronide [periplasm]

262. Glucuronate transport in via proton symport Clopidogrel Acyl-Beta-D-Glucuronide, periplasmatic
   Clopidogrel Acyl-Beta-D-Glucuronide [periplasm] + H+ [periplasm] => Clopidogrel Acyl-Beta-D-Glucuronide [cytosol] + H+ [cytosol]

263. Chloride diffusion extracellular to periplasm
   Chloride [extracellular space] <=> Chloride [periplasm]

264. Major Facilitator(MFS) TCDB:2.A.1.14.6, periplasmatic
   Chloride [periplasm] <=> Chloride [cytosol]

265. carbon dioxide diffusion extracellular to periplasm
   CO2 [extracellular space] <=> CO2 [periplasm]

266. CO2 Transporter via Diffusion, periplasmatic
   CO2 [periplasm] <=> CO2 [cytosol]

267. Co2+ diffusion extracellular to periplasm
   Co2+ [extracellular space] <=> Co2+ [periplasm]

268. Cobalt transport via ABC system, periplasmatic
   ATP [cytosol] + Co2+ [periplasm] + H2O [cytosol] => ADP [cytosol] + Co2+ [cytosol] + H+ [cytosol] + phosphate [cytosol]

269. chromate transport out via proton antiport, periplasmatic
   chromate [cytosol] + H+ [periplasm] <=> chromate [periplasm] + H+ [cytosol]

270. chromate diffusion extracellular to periplasm
   chromate [extracellular space] <=> chromate [periplasm]

271. beta-glucuronidase reaction product export cerivastatin-M1, periplasmatic
   cerivastatin-M1 [cytosol] => cerivastatin-M1 [periplasm]

272. cerivastatin-M1 diffusion extracellular to periplasm
   cerivastatin-M1 [extracellular space] <=> cerivastatin-M1 [periplasm]

273. beta-glucuronidase reaction product export cerivastatin-M23, periplasmatic
   cerivastatin-M23 [cytosol] => cerivastatin-M23 [periplasm]

274. cerivastatin-M23 diffusion extracellular to periplasm
   cerivastatin-M23 [extracellular space] <=> cerivastatin-M23 [periplasm]

275. Cu2+ diffusion extracellular to periplasm
   Cu2+ [extracellular space] <=> Cu2+ [periplasm]

276. Copper transport via ABC system, periplasmatic
   ATP [cytosol] + Cu2+ [periplasm] + H2O [cytosol] => ADP [cytosol] + Cu2+ [cytosol] + H+ [cytosol] + phosphate [cytosol]

277. Copper export via ATPase, periplasmatic
   ATP [cytosol] + Cu2+ [cytosol] + H2O [cytosol] => ADP [cytosol] + Cu2+ [periplasm] + H+ [cytosol] + phosphate [cytosol]

278. cerivastatin-M1-glucuronide diffusion extracellular to periplasm
   cerivastatin-M1-glucuronide [extracellular space] <=> cerivastatin-M1-glucuronide [periplasm]

279. Glucuronate transport in via proton symport cerivastatin-M1-glucuronide, periplasmatic
   cerivastatin-M1-glucuronide [periplasm] + H+ [periplasm] => cerivastatin-M1-glucuronide [cytosol] + H+ [cytosol]

280. cerivastatin-M23-glucuronide diffusion extracellular to periplasm
   cerivastatin-M23-glucuronide [extracellular space] <=> cerivastatin-M23-glucuronide [periplasm]

281. Glucuronate transport in via proton symport cerivastatin-M23-glucuronide, periplasmatic
   cerivastatin-M23-glucuronide [periplasm] + H+ [periplasm] => cerivastatin-M23-glucuronide [cytosol] + H+ [cytosol]

282. Cytidine diffusion extracellular to periplasm
   Cytidine [extracellular space] <=> Cytidine [periplasm]

283. Cytidine Transport in via Proton Symport, Reversible, periplasmatic
   Cytidine [periplasm] + H+ [periplasm] <=> Cytidine [cytosol] + H+ [cytosol]

284. Clonazepam diffusion extracellular to periplasm
   Clonazepam [extracellular space] <=> Clonazepam [periplasm]

285. Clonazepam transport, reversible, hypothetical reaction, periplasmatic
   Clonazepam [periplasm] <=> Clonazepam [cytosol]

286. Deaminated Amiodarone Glucuronide (M14) diffusion extracellular to periplasm
   Deaminated Amiodarone Glucuronide (M14) [extracellular space] <=> Deaminated Amiodarone Glucuronide (M14) [periplasm]

287. Glucuronate transport in via proton symport Deaminated Amiodarone Glucuronide (M14), periplasmatic
   Deaminated Amiodarone Glucuronide (M14) [periplasm] + H+ [periplasm] => Deaminated Amiodarone Glucuronide (M14) [cytosol] + H+ [cytosol]

288. beta-glucuronidase reaction product export Deaminated Amiodarone (M5), periplasmatic
   Deaminated Amiodarone (M5) [cytosol] => Deaminated Amiodarone (M5) [periplasm]

289. Deaminated Amiodarone (M5) diffusion extracellular to periplasm
   Deaminated Amiodarone (M5) [extracellular space] <=> Deaminated Amiodarone (M5) [periplasm]

290. 2-deoxyadenosine diffusion extracellular to periplasm
   2-deoxyadenosine [extracellular space] <=> 2-deoxyadenosine [periplasm]

291. deoxyadenosine transport in via proton symport reversible, periplasmatic
   2-deoxyadenosine [periplasm] + H+ [periplasm] <=> 2-deoxyadenosine [cytosol] + H+ [cytosol]

292. Diclofenac Acyl Glucuronide diffusion extracellular to periplasm
   Diclofenac Acyl Glucuronide [extracellular space] <=> Diclofenac Acyl Glucuronide [periplasm]

293. Glucuronate transport in via proton symport Diclofenac Acyl Glucuronide, periplasmatic
   Diclofenac Acyl Glucuronide [periplasm] + H+ [periplasm] => Diclofenac Acyl Glucuronide [cytosol] + H+ [cytosol]

294. beta-glucuronidase reaction product export Diclofenac, periplasmatic
   Diclofenac [cytosol] => Diclofenac [periplasm]

295. Diclofenac diffusion extracellular to periplasm
   Diclofenac [extracellular space] <=> Diclofenac [periplasm]

296. Deoxycytidine diffusion extracellular to periplasm
   Deoxycytidine [extracellular space] <=> Deoxycytidine [periplasm]

297. deoxycytidine transport in via proton symport reversible, periplasmatic
   Deoxycytidine [periplasm] + H+ [periplasm] <=> Deoxycytidine [cytosol] + H+ [cytosol]

298. Di-N-Desethylamiodarone Glucuronide Conjugate (DDEA_Glc)  diffusion extracellular to periplasm
   Di-N-Desethylamiodarone Glucuronide Conjugate (DDEA_Glc) [extracellular space] <=> Di-N-Desethylamiodarone Glucuronide Conjugate (DDEA_Glc) [periplasm]

299. Glucuronate transport in via proton symport Di-N-Desethylamiodarone Glucuronide Conjugate (DDEA_Glc), periplasmatic
   Di-N-Desethylamiodarone Glucuronide Conjugate (DDEA_Glc) [periplasm] + H+ [periplasm] => Di-N-Desethylamiodarone Glucuronide Conjugate (DDEA_Glc) [cytosol] + H+ [cytosol]

300. beta-glucuronidase reaction product export Di-N-Desethylamiodarone (DDEA), periplasmatic
   Di-N-Desethylamiodarone (DDEA) [cytosol] => Di-N-Desethylamiodarone (DDEA) [periplasm]

301. Di-N-Desethylamiodarone (DDEA)  diffusion extracellular to periplasm
   Di-N-Desethylamiodarone (DDEA) [extracellular space] <=> Di-N-Desethylamiodarone (DDEA) [periplasm]

302. Desmethylastemozole Glucuronide diffusion extracellular to periplasm
   Desmethylastemozole Glucuronide [extracellular space] <=> Desmethylastemozole Glucuronide [periplasm]

303. Glucuronate transport in via proton symport Desmethylastemozole Glucuronide, periplasmatic
   Desmethylastemozole Glucuronide [periplasm] + H+ [periplasm] => Desmethylastemozole Glucuronide [cytosol] + H+ [cytosol]

304. beta-glucuronidase reaction product export Desmethylastemizole, periplasmatic
   Desmethylastemizole [cytosol] => Desmethylastemizole [periplasm]

305. Desmethylastemizole diffusion extracellular to periplasm
   Desmethylastemizole [extracellular space] <=> Desmethylastemizole [periplasm]

306. Gemcitabine diffusion extracellular to periplasm
   Gemcitabine [extracellular space] <=> Gemcitabine [periplasm]

307. Gemcitabine (2,2-difluorodeoxycytidine) Purine nucleoside ABC transporter, periplasmatic
   ATP [cytosol] + Gemcitabine [periplasm] + H2O [cytosol] => ADP [cytosol] + Gemcitabine [cytosol] + H+ [cytosol] + phosphate [cytosol]

308. 2,2-Difluorodeoxyuridine export, periplasmatic
   2,2-Difluorodeoxyuridine [cytosol] => 2,2-Difluorodeoxyuridine [periplasm]

309. 2,2-Difluorodeoxyuridine diffusion extracellular to periplasm
   2,2-Difluorodeoxyuridine [extracellular space] <=> 2,2-Difluorodeoxyuridine [periplasm]

310. glycochenodeoxycholate diffusion extracellular to periplasm
   glycochenodeoxycholate [extracellular space] <=> glycochenodeoxycholate [periplasm]

311. Deoxyguanosine diffusion extracellular to periplasm
   Deoxyguanosine [extracellular space] <=> Deoxyguanosine [periplasm]

312. deoxyguanosine transport in via proton symport, periplasmatic
   Deoxyguanosine [periplasm] + H+ [periplasm] => Deoxyguanosine [cytosol] + H+ [cytosol]

313. Digoxin 16-Glucuronide diffusion extracellular to periplasm
   Digoxin 16-Glucuronide [extracellular space] <=> Digoxin 16-Glucuronide [periplasm]

314. Glucuronate transport in via proton symport Digoxin 16-Glucuronide, periplasmatic
   Digoxin 16-Glucuronide [periplasm] + H+ [periplasm] => Digoxin 16-Glucuronide [cytosol] + H+ [cytosol]

315. beta-glucuronidase reaction product export Digoxin, periplasmatic
   Digoxin [cytosol] => Digoxin [periplasm]

316. Digoxin diffusion extracellular to periplasm
   Digoxin [extracellular space] <=> Digoxin [periplasm]

317. Deoxyinosine diffusion extracellular to periplasm
   Deoxyinosine [extracellular space] <=> Deoxyinosine [periplasm]

318. deoxyinosine transport in via proton symport, periplasmatic
   Deoxyinosine [periplasm] + H+ [periplasm] => Deoxyinosine [cytosol] + H+ [cytosol]

319. Deleobuvir Glucuronide diffusion extracellular to periplasm
   Deleobuvir Glucuronide [extracellular space] <=> Deleobuvir Glucuronide [periplasm]

320. Glucuronate transport in via proton symport Deleobuvir Glucuronide, periplasmatic
   Deleobuvir Glucuronide [periplasm] + H+ [periplasm] => Deleobuvir Glucuronide [cytosol] + H+ [cytosol]

321. beta-glucuronidase reaction product export Deleobuvir, periplasmatic
   Deleobuvir [cytosol] => Deleobuvir [periplasm]

322. Deleobuvir diffusion extracellular to periplasm
   Deleobuvir [extracellular space] <=> Deleobuvir [periplasm]

323. beta-glucuronidase reaction product export 5-O-Desmethyl Donepezil, periplasmatic
   5-O-Desmethyl Donepezil [cytosol] => 5-O-Desmethyl Donepezil [periplasm]

324. 5-O-Desmethyl Donepezil diffusion extracellular to periplasm
   5-O-Desmethyl Donepezil [extracellular space] <=> 5-O-Desmethyl Donepezil [periplasm]

325. beta-glucuronidase reaction product export 6-O-Desmethyldonepezil, periplasmatic
   6-O-Desmethyldonepezil [cytosol] => 6-O-Desmethyldonepezil [periplasm]

326. 6-O-Desmethyldonepezil diffusion extracellular to periplasm
   6-O-Desmethyldonepezil [extracellular space] <=> 6-O-Desmethyldonepezil [periplasm]

327. Donepezil Metabolite M11 diffusion extracellular to periplasm
   Donepezil Metabolite M11 [extracellular space] <=> Donepezil Metabolite M11 [periplasm]

328. Glucuronate transport in via proton symport Donepezil Metabolite M11, periplasmatic
   Donepezil Metabolite M11 [periplasm] + H+ [periplasm] => Donepezil Metabolite M11 [cytosol] + H+ [cytosol]

329. Donepezil Metabolite M12 diffusion extracellular to periplasm
   Donepezil Metabolite M12 [extracellular space] <=> Donepezil Metabolite M12 [periplasm]

330. Glucuronate transport in via proton symport Donepezil Metabolite M12, periplasmatic
   Donepezil Metabolite M12 [periplasm] + H+ [periplasm] => Donepezil Metabolite M12 [cytosol] + H+ [cytosol]

331. Donepezil Metabolite M13 diffusion extracellular to periplasm
   Donepezil Metabolite M13 [extracellular space] <=> Donepezil Metabolite M13 [periplasm]

332. Glucuronate transport in via proton symport Donepezil Metabolite M13, periplasmatic
   Donepezil Metabolite M13 [periplasm] + H+ [periplasm] => Donepezil Metabolite M13 [cytosol] + H+ [cytosol]

333. Donepezil Metabolite M14 diffusion extracellular to periplasm
   Donepezil Metabolite M14 [extracellular space] <=> Donepezil Metabolite M14 [periplasm]

334. Glucuronate transport in via proton symport Donepezil Metabolite M14, periplasmatic
   Donepezil Metabolite M14 [periplasm] + H+ [periplasm] => Donepezil Metabolite M14 [cytosol] + H+ [cytosol]

335. beta-glucuronidase reaction product export Donepezil Metabolite M9, periplasmatic
   Donepezil Metabolite M9 [cytosol] => Donepezil Metabolite M9 [periplasm]

336. Donepezil Metabolite M9 diffusion extracellular to periplasm
   Donepezil Metabolite M9 [extracellular space] <=> Donepezil Metabolite M9 [periplasm]

337. Etravarine Dihydroxylated Glucuronide diffusion extracellular to periplasm
   Etravarine Dihydroxylated Glucuronide [extracellular space] <=> Etravarine Dihydroxylated Glucuronide [periplasm]

338. Glucuronate transport in via proton symport Etravarine Dihydroxylated Glucuronide, periplasmatic
   Etravarine Dihydroxylated Glucuronide [periplasm] + H+ [periplasm] => Etravarine Dihydroxylated Glucuronide [cytosol] + H+ [cytosol]

339. beta-glucuronidase reaction product export Etravarine Dihydroxylated (M4  M5  M6), periplasmatic
   Etravarine Dihydroxylated (M4, M5, M6) [cytosol] => Etravarine Dihydroxylated (M4, M5, M6) [periplasm]

340. Etravarine Dihydroxylated (M4, M5, M6) diffusion extracellular to periplasm
   Etravarine Dihydroxylated (M4, M5, M6) [extracellular space] <=> Etravarine Dihydroxylated (M4, M5, M6) [periplasm]

341. Dihydroxyvoriconazole Glucuronide diffusion extracellular to periplasm
   Dihydroxyvoriconazole Glucuronide [extracellular space] <=> Dihydroxyvoriconazole Glucuronide [periplasm]

342. Glucuronate transport in via proton symport Dihydroxyvoriconazole Glucuronide, periplasmatic
   Dihydroxyvoriconazole Glucuronide [periplasm] + H+ [periplasm] => Dihydroxyvoriconazole Glucuronide [cytosol] + H+ [cytosol]

343. beta-glucuronidase reaction product export Dihydroxyvoriconazole, periplasmatic
   Dihydroxyvoriconazole [cytosol] => Dihydroxyvoriconazole [periplasm]

344. Dihydroxyvoriconazole diffusion extracellular to periplasm
   Dihydroxyvoriconazole [extracellular space] <=> Dihydroxyvoriconazole [periplasm]

345. Deoxyuridine diffusion extracellular to periplasm
   Deoxyuridine [extracellular space] <=> Deoxyuridine [periplasm]

346. deoxyuridine transport in via proton symport, periplasmatic
   Deoxyuridine [periplasm] + H+ [periplasm] => Deoxyuridine [cytosol] + H+ [cytosol]

347. Dextrorphan O-Glucuronide diffusion extracellular to periplasm
   Dextrorphan O-Glucuronide [extracellular space] <=> Dextrorphan O-Glucuronide [periplasm]

348. Glucuronate transport in via proton symport Dextrorphan O-Glucuronide, periplasmatic
   Dextrorphan O-Glucuronide [periplasm] + H+ [periplasm] => Dextrorphan O-Glucuronide [cytosol] + H+ [cytosol]

349. beta-glucuronidase reaction product export Dextrorphan, periplasmatic
   Dextrorphan [cytosol] => Dextrorphan [periplasm]

350. Dextrorphan diffusion extracellular to periplasm
   Dextrorphan [extracellular space] <=> Dextrorphan [periplasm]

351. Efavirenz Glucuronide diffusion extracellular to periplasm
   Efavirenz Glucuronide [extracellular space] <=> Efavirenz Glucuronide [periplasm]

352. Glucuronate transport in via proton symport Efavirenz Glucuronide, periplasmatic
   Efavirenz Glucuronide [periplasm] + H+ [periplasm] => Efavirenz Glucuronide [cytosol] + H+ [cytosol]

353. beta-glucuronidase reaction product export Efavirenz, periplasmatic
   Efavirenz [cytosol] => Efavirenz [periplasm]

354. Efavirenz diffusion extracellular to periplasm
   Efavirenz [extracellular space] <=> Efavirenz [periplasm]

355. Eltrombopag Glucuronide (M2) diffusion extracellular to periplasm
   Eltrombopag Glucuronide (M2) [extracellular space] <=> Eltrombopag Glucuronide (M2) [periplasm]

356. Glucuronate transport in via proton symport Eltrombopag Glucuronide (M2), periplasmatic
   Eltrombopag Glucuronide (M2) [periplasm] + H+ [periplasm] => Eltrombopag Glucuronide (M2) [cytosol] + H+ [cytosol]

357. Eltrombopag M3 (Glucuronide Conjugate) diffusion extracellular to periplasm
   Eltrombopag M3 (Glucuronide Conjugate) [extracellular space] <=> Eltrombopag M3 (Glucuronide Conjugate) [periplasm]

358. Glucuronate transport in via proton symport Eltrombopag M3 (Glucuronide Conjugate), periplasmatic
   Eltrombopag M3 (Glucuronide Conjugate) [periplasm] + H+ [periplasm] => Eltrombopag M3 (Glucuronide Conjugate) [cytosol] + H+ [cytosol]

359. Eltrombopag M4 (Glucuronide Conjugate) diffusion extracellular to periplasm
   Eltrombopag M4 (Glucuronide Conjugate) [extracellular space] <=> Eltrombopag M4 (Glucuronide Conjugate) [periplasm]

360. Glucuronate transport in via proton symport Eltrombopag M4 (Glucuronide Conjugate), periplasmatic
   Eltrombopag M4 (Glucuronide Conjugate) [periplasm] + H+ [periplasm] => Eltrombopag M4 (Glucuronide Conjugate) [cytosol] + H+ [cytosol]

361. beta-glucuronidase reaction product export Eltrombopag, periplasmatic
   Eltrombopag [cytosol] => Eltrombopag [periplasm]

362. Eltrombopag diffusion extracellular to periplasm
   Eltrombopag [extracellular space] <=> Eltrombopag [periplasm]

363. 17beta-estradiol 3-glucosiduronic acid diffusion extracellular to periplasm
   17beta-estradiol 3-glucosiduronic acid [extracellular space] <=> 17beta-estradiol 3-glucosiduronic acid [periplasm]

364. beta-glucuronidase reaction product export estradiol, periplasmatic
   Estradiol c [cytosol] => Estradiol c [periplasm]

365. estradiol diffusion extracellular to periplasm
   Estradiol c [extracellular space] <=> Estradiol c [periplasm]

366. 16-Glucuronide-estriol diffusion extracellular to periplasm
   16-Glucuronide-estriol [extracellular space] <=> 16-Glucuronide-estriol [periplasm]

367. beta-glucuronidase reaction product export estriol, periplasmatic
   Estriol c [cytosol] => Estriol c [periplasm]

368. estriol diffusion extracellular to periplasm
   Estriol c [extracellular space] <=> Estriol c [periplasm]

369. estrone 3-glucosiduronic acid diffusion extracellular to periplasm
   estrone 3-glucosiduronic acid [extracellular space] <=> estrone 3-glucosiduronic acid [periplasm]

370. estrone diffusion extracellular to periplasm
   Estrone cytosol [extracellular space] <=> Estrone cytosol [periplasm]

371. beta-glucuronidase reaction product export estrone, periplasmatic
   Estrone cytosol [cytosol] => Estrone cytosol [periplasm]

372. Ezetimibe Glucuronide diffusion extracellular to periplasm
   Ezetimibe Glucuronide [extracellular space] <=> Ezetimibe Glucuronide [periplasm]

373. Glucuronate transport in via proton symport Ezetimibe Glucuronide, periplasmatic
   Ezetimibe Glucuronide [periplasm] + H+ [periplasm] => Ezetimibe Glucuronide [cytosol] + H+ [cytosol]

374. beta-glucuronidase reaction product export Ezetimibe, periplasmatic
   Ezetimibe [cytosol] => Ezetimibe [periplasm]

375. Ezetimibe diffusion extracellular to periplasm
   Ezetimibe [extracellular space] <=> Ezetimibe [periplasm]

376. Fe2+ diffusion extracellular to periplasm
   Fe2+ [extracellular space] <=> Fe2+ [periplasm]

377. iron (II) transport via ABC system, periplasmatic
   ATP [cytosol] + Fe2+ [periplasm] + H2O [cytosol] => ADP [cytosol] + Fe2+ [cytosol] + H+ [cytosol] + phosphate [cytosol]

378. Fe3+ diffusion extracellular to periplasm
   Fe3+ [extracellular space] <=> Fe3+ [periplasm]

379. iron (III) transport via ABC system, periplasmatic, EC 3.6.3.30
   ATP [cytosol] + Fe3+ [periplasm] + H2O [cytosol] => ADP [cytosol] + Fe3+ [cytosol] + H+ [cytosol] + phosphate [cytosol]

380. Formate diffusion extracellular to periplasm
   Formate [extracellular space] <=> Formate [periplasm]

381. formate transport via diffusion, periplasmatic
   Formate [periplasm] <=> Formate [cytosol]

382. D-Fructose diffusion extracellular to periplasm
   D-Fructose [extracellular space] <=> D-Fructose [periplasm]

383. Fumarate diffusion extracellular to periplasm
   Fumarate [extracellular space] <=> Fumarate [periplasm]

384. fumarate irreversible transport via symport, periplasmatic
   Fumarate [periplasm] + H+ [periplasm] => Fumarate [cytosol] + H+ [cytosol]

385. fluvstatin-glucuronide diffusion extracellular to periplasm
   fluvstatin-glucuronide [extracellular space] <=> fluvstatin-glucuronide [periplasm]

386. Glucuronate transport in via proton symport fluvstatin-glucuronide, periplasmatic
   fluvstatin-glucuronide [periplasm] + H+ [periplasm] => fluvstatin-glucuronide [cytosol] + H+ [cytosol]

387. des-isopropyl-dihydro-fluvastatin-tetranor-glucuronide diffusion extracellular to periplasm
   des-isopropyl-dihydro-fluvastatin-tetranor-glucuronide [extracellular space] <=> des-isopropyl-dihydro-fluvastatin-tetranor-glucuronide [periplasm]

388. Glucuronate transport in via proton symport des-isopropyl-dihydro-fluvastatin-tetranor-glucuronide, periplasmatic
   des-isopropyl-dihydro-fluvastatin-tetranor-glucuronide [periplasm] + H+ [periplasm] => des-isopropyl-dihydro-fluvastatin-tetranor-glucuronide [cytosol] + H+ [cytosol]

389. beta-glucuronidase reaction product export des-isopropyl-dihydro-fluvastatin-tetranor, periplasmatic
   des-isopropyl-dihydro-fluvastatin-tetranor [cytosol] => des-isopropyl-dihydro-fluvastatin-tetranor [periplasm]

390. des-isopropyl-dihydro-fluvastatin-tetranor diffusion extracellular to periplasm
   des-isopropyl-dihydro-fluvastatin-tetranor [extracellular space] <=> des-isopropyl-dihydro-fluvastatin-tetranor [periplasm]

391. beta-glucuronidase reaction product export fluvastatin, periplasmatic
   fluvastatin [cytosol] => fluvastatin [periplasm]

392. fluvastatin diffusion extracellular to periplasm
   fluvastatin [extracellular space] <=> fluvastatin [periplasm]

393. galactitol diffusion extracellular to periplasm
   galactitol [extracellular space] <=> galactitol [periplasm]

394. Galactitol transport via PEP:Pyr PTS, periplasmatic
   galactitol [periplasm] + Phosphoenolpyruvate [cytosol] => Galactitol 1-phosphate [cytosol] + Pyruvate [cytosol]

395. galacturonate transport in via proton symport, periplasmatic
   D-Galacturonate [cytosol] + H+ [cytosol] <=> D-Galacturonate [periplasm] + H+ [periplasm]

396. D-Galacturonate diffusion extracellular to periplasm
   D-Galacturonate [extracellular space] <=> D-Galacturonate [periplasm]

397. D-Galactose diffusion extracellular to periplasm
   D-Galactose [extracellular space] <=> D-Galactose [periplasm]

398. Galactose Transport (Uniport), periplasmatic
   D-Galactose [periplasm] <=> D-Galactose [cytosol]

399. D-Galactose Transport via Proton Symport, periplasmatic
   D-Galactose [periplasm] + 2 H+ [periplasm] => D-Galactose [cytosol] + 2 H+ [cytosol]

400. Glycocholate diffusion extracellular to periplasm
   glycocholate [extracellular space] <=> glycocholate [periplasm]

401. glucuronide-conjugate of 3-methoxy-acetaminophen diffusion extracellular to periplasm
   glucuronide-conjugate of 3-methoxy-acetaminophen [extracellular space] <=> glucuronide-conjugate of 3-methoxy-acetaminophen [periplasm]

402. Glucuronate transport in via proton symport glucuronide-conjugate of 3-methoxy-acetaminophen, periplasmatic
   glucuronide-conjugate of 3-methoxy-acetaminophen [periplasm] + H+ [periplasm] => glucuronide-conjugate of 3-methoxy-acetaminophen [cytosol] + H+ [cytosol]

403. D-glucuronate diffusion extracellular to periplasm
   D-glucuronate [extracellular space] <=> D-glucuronate [periplasm]

404. glucuronate transport in via proton symport, periplasmatic
   D-glucuronate [periplasm] + H+ [periplasm] <=> D-glucuronate [cytosol] + H+ [cytosol]

405. Galantamine Glucuronide diffusion extracellular to periplasm
   Galantamine Glucuronide [extracellular space] <=> Galantamine Glucuronide [periplasm]

406. Glucuronate transport in via proton symport Galantamine Glucuronide, periplasmatic
   Galantamine Glucuronide [periplasm] + H+ [periplasm] => Galantamine Glucuronide [cytosol] + H+ [cytosol]

407. beta-glucuronidase reaction product export Galantamine, periplasmatic
   Galantamine [cytosol] => Galantamine [periplasm]

408. Galantamine diffusion extracellular to periplasm
   Galantamine [extracellular space] <=> Galantamine [periplasm]

409. Glycine diffusion extracellular to periplasm
   Glycine [extracellular space] <=> Glycine [periplasm]

410. Gemfibrozil 1-O-Beta-Glucuronide diffusion extracellular to periplasm
   Gemfibrozil 1-O-Beta-Glucuronide [extracellular space] <=> Gemfibrozil 1-O-Beta-Glucuronide [periplasm]